One subsystem of The Consensus Genome-Scale Metabolic Model of Yeast (hongzhonglu/digital_cell_course), a genome-scale metabolic model of Saccharomyces cerevisiae S288C: 15 reactions and 23 genes.

reaction | equation | compartment | EC | gene rule | PMID
alpha 1,2-mannosyltransferase | beta-D-mannosyldiacetylchitobiosyldiphosphodolichol + GDP-alpha-D-mannose + H+ -> alpha-D-mannosyl-beta-D-mannosyldiacetylchitobiosyldiphosphodolichol + GDP | Golgi | 2.4.1.- | KTR4 or KTR3 or KRE2 or YUR1 or KTR2 or KTR5 or KTR1 or KTR6 | 14752117, 21623372, 8631921, 9020857
dolichyl-phosphate D-mannosyltransferase | dolichyl phosphate [cytoplasm] + GDP-alpha-D-mannose [cytoplasm] -> dolichyl D-mannosyl phosphate [endoplasmic reticulum] + GDP [cytoplasm] + H+ [cytoplasm] | several | 2.4.1.83 | DPM1 | -
dolichyl-phosphate-mannose--protein mannosyltransferase | dolichyl D-mannosyl phosphate -> dolichyl phosphate + mannan | endoplasmic reticulum | 2.4.1.109 | (PMT2 and PMT1) or PMT5 or PMT4 or PMT3 | -
UDP-N-acetyl-D-glucosamine:dolichyl-phosphate N-acetyl-D-glucosamine phosphotransferase | dolichyl phosphate + UDP-N-acetyl-alpha-D-glucosamine <-> N-Acetyl-D-glucosaminyldiphosphodolichol + UMP | endoplasmic reticulum | 2.7.8.15 | ALG7 | -
dolichyl beta-D-glucosyl phosphate:D-Glc-alpha-(1->3)-D-Glc-alpha-(1->3)-D-Man-alpha-(1->2)-D-Man-alpha-(1->2)-D-Man-alpha-(1->3)-[D-Man-alpha-(1->2)-D-Man-alpha-(1->3)-[D-Man-alpha-(1->2)-D-Man-alpha-(1->6)]-D-Man-alpha-(1->6)]-D-Man-beta-(1->4)-D-GlcNAc-beta-(1->4)-D-GlcNAc-diphosphodolichol alpha-1,2-glucosyltransferase | H+ + Dolichyl beta-D-glucosyl phosphate + G10599 <-> dolichyl phosphate + G00008 | endoplasmic reticulum | 2.4.1.256 | DIE2 | -
dolichyl beta-D-glucosyl phosphate:D-Man-alpha-(1->2)-D-Man-alpha-(1->2)-D-Man-alpha-(1->3)-[D-Man-alpha-(1->2)-D-Man-alpha-(1->3)-[D-Man-alpha-(1->2)-D-Man-alpha-(1->6)]-D-Man-alpha-(1->6)]-D-Man-beta-(1->4)-D-GlcNAc-beta-(1->4)-D-GlcNAc-diphosphodolichol alpha-1,3-glucosyltransferase | H+ + Dolichyl beta-D-glucosyl phosphate + G00007 <-> dolichyl phosphate + G10598 | endoplasmic reticulum | 2.4.1.267 | ALG6 | -
UDPglucose:dolichyl-phosphate beta-D-glucosyltransferase | dolichyl phosphate + UDP-D-glucose <-> 2 H+ + UDP + Dolichyl beta-D-glucosyl phosphate | endoplasmic reticulum | 2.4.1.117 | ALG5 | -
Glucosidase 2 subunit alpha (EC 3.2.1.84) (Alpha-glucosidase II subunit alpha) (Glucosidase II subunit alpha) (Reversal of TOR2 lethality protein 2) | H2O + G00171 <-> D-glucose + G00010 | endoplasmic reticulum | 3.2.1.84 | ROT2 | -
Glucosidase 2 subunit alpha (EC 3.2.1.84) (Alpha-glucosidase II subunit alpha) (Glucosidase II subunit alpha) (Reversal of TOR2 lethality protein 2) | H2O + G00010 <-> D-glucose + G00011 | endoplasmic reticulum | 3.2.1.84 | ROT2 | -
Endoplasmic reticulum mannosyl-oligosaccharide 1,2-alpha-mannosidase (EC 3.2.1.113) (ER alpha-1,2-mannosidase) (Man(9)-alpha-mannosidase) | 4 H2O + G00011 <-> G00012 + 4 D-mannose | endoplasmic reticulum | 3.2.1.113, 3.2.1.- | MNS1 or MNL2 | -
alpha 1,2-mannosyloligosaccharide alpha-D-mannohydrolase | H2O + G00011 <-> G10694 + D-mannose | endoplasmic reticulum | 3.2.1.113, 3.2.1.- | MNS1 or MNL2 | -
Alpha-1,3/1,6-mannosyltransferase ALG2 (EC 2.4.1.132) (EC 2.4.1.257) (Asparagine-linked glycosylation protein 2) (GDP-Man:Man(1)GlcNAc(2)-PP-Dol alpha-1,3-mannosyltransferase) (GDP-Man:Man(1)GlcNAc(2)-PP-dolichol mannosyltransferase) (GDP-Man:Man(2)GlcNAc(2)-PP-Dol alpha-1,6-mannosyltransferase) | GDP-alpha-D-mannose + G00003 <-> H+ + GDP + G00004 | endoplasmic reticulum | 2.4.1.132, 2.4.1.257 | ALG2 | -
GDP-D-mannose:D-Man-alpha-(1->3)-D-Man-beta-(1->4)-D-GlcNAc-beta-(1->4)-D-GlcNAc-diphosphodolichol alpha-6-mannosyltransferase | GDP-alpha-D-mannose + G00004 <-> H+ + GDP + G00005 | endoplasmic reticulum | 2.4.1.132, 2.4.1.257 | ALG2 | -
GDP-mannose:glycolipid 1,2-alpha-D-mannosyltransferase | 2 GDP-alpha-D-mannose + G00005 <-> 2 H+ + 2 GDP + G10526 | endoplasmic reticulum | 2.4.1.131 | ALG11 | -
GDP-mannose:glycolipid 1,2-alpha-D-mannosyltransferase | 2 GDP-alpha-D-mannose + G10526 <-> 2 H+ + 2 GDP + G00006 | endoplasmic reticulum | 2.4.1.131 | ALG11 | -

Genes: KTR4, KTR3, KRE2, YUR1, KTR2, KTR5, KTR1, KTR6, DPM1, PMT2, PMT1, PMT5, PMT4, PMT3, ROT2, ALG7, ALG2, DIE2, MNS1, MNL2, ALG11, ALG6, ALG5

Subsystem: N-glycan biosynthesis